L-arginine degradation I (arginase pathway) in an organism or community that the file does not name
Subsystem of bin_007 (David-Lee86/min-com-choc), a genome-scale metabolic model of an organism or community that the file does not name. It holds 3 reactions and 2 genes.

1. L-Arginine amidinohydrolase (ARGINASE-RXN)
   H2O + L-arginine => urea + L-ornithine  (cytosol)
   Genes: bin_007_contig14_91140_91940_+

2. Ornithine--oxo-glutarate aminotransferase (ORNITHINE-GLU-AMINOTRANSFERASE-RXN)
   L-ornithine + 2-oxoglutarate <=> L-glutamate + L-glutamate-5-semialdehyde  (cytosol)

3. L-Glutamate 5-semialdehyde:NAD+ oxidoreductase (RXN-14116)
   L-glutamate-5-semialdehyde + H2O + NAD+ => L-glutamate + NADH + 2 H+  (cytosol)
   Genes: bin_007_contig22_34756_36273_-